AGORA2 Enterococcus faecalis B2277: Purine synthesis
Organism: Enterococcus faecalis B2277
11 reactions and 12 genes.

- N6-(1,2-Dicarboxyethyl)-AMP <-> AMP + Fumarate in the cytosol. adenylsuccinate lyase (EC 4.3.2.2), encoded by SOE_RS14460. Rhea 16856; KEGG R01083; MetaNetX MNXR95493.
- (S)-2-[5-Amino-1-(5-phospho-D-ribosyl)imidazole-4-carboxamido]succinate <-> 5-Amino-1-(5-Phospho-D-ribosyl)imidazole-4-carboxamide + Fumarate in the cytosol. adenylosuccinate lyase (EC 4.3.2.2), encoded by SOE_RS14460. MetaNetX MNXR95494.
- 10-Formyltetrahydrofolate + 5-Amino-1-(5-Phospho-D-ribosyl)imidazole-4-carboxamide <-> 5-Formamido-1-(5-phospho-D-ribosyl)imidazole-4-carboxamide + 5,6,7,8-Tetrahydrofolate in the cytosol. Phosphoribosylaminoimidazolecarboxamide Formyltransferase (EC 2.1.2.3), encoded by 1157386.3.1798_12.peg. Rhea 22195; KEGG R04560; MetaNetX MNXR95639.
- H2O + IMP <-> 5-Formamido-1-(5-phospho-D-ribosyl)imidazole-4-carboxamide in the cytosol. IMP Cyclohydrolase (EC 2.1.2.3, 3.5.4.10), encoded by 1157386.3.1798_12.peg. Rhea 18448; KEGG R01127; MetaNetX MNXR100783.
- L-glutamine + H2O + 5-Phospho-alpha-D-ribose 1-diphosphate -> L-glutamate + Diphosphate + 5-Phospho-beta-D-ribosylamine in the cytosol. Glutamine Phosphoribosyldiphosphate Amidotransferase (EC 2.4.2.14), encoded by 1157386.3.1801.peg. Rhea 14908; KEGG R01072; MetaNetX MNXR100287.
- ATP + Glycine + 5-Phospho-beta-D-ribosylamine -> ADP + N1-(5-Phospho-D-ribosyl)glycinamide + H+ + phosphate in the cytosol. phosphoribosylglycinamide synthetase (EC 6.3.4.13), encoded by 1157386.3.1797.peg. MetaNetX MNXR69784.
- 10-Formyltetrahydrofolate + N1-(5-Phospho-D-ribosyl)glycinamide -> N2-Formyl-N1-(5-phospho-D-ribosyl)glycinamide + H+ + 5,6,7,8-Tetrahydrofolate in the cytosol. phosphoribosylglycinamide formyltransferase, irreversible (EC 2.1.2.2), encoded by 1157386.3.1799_3.peg. MetaNetX MNXR2551.
- ATP + N2-Formyl-N1-(5-phospho-D-ribosyl)glycinamide + L-glutamine + H2O -> ADP + 2-(Formamido)-N1-(5-phospho-D-ribosyl)acetamidine + L-glutamate + H+ + phosphate in the cytosol. Phosphoribosylformylglycinamidine Synthase (EC 6.3.5.3), encoded by 1157386.3.1802_5.peg or 1157386.3.1803_6.peg or 1157386.3.1804_7.peg. MetaNetX MNXR103165.
- ATP + 2-(Formamido)-N1-(5-phospho-D-ribosyl)acetamidine -> ADP + 5-amino-1-(5-phospho-D-ribosyl)imidazole + 2 H+ + phosphate in the cytosol. phosphoribosylaminoimidazole synthase (EC 6.3.3.1), encoded by 1157386.3.1800_8.peg. MetaNetX MNXR103157.
- 5-amino-1-(5-phospho-D-ribosyl)imidazole + ATP + Bicarbonate -> 5-amino-1-(5-phospho-D-ribosyl)imidazole-4-carboxylate + ADP + H+ + phosphate in the cytosol. Phosphoribosylaminoimidazole carboxylase (EC 4.1.1.21), encoded by 1157386.3.1806_15.peg or 1157386.3.2298_15.peg. MetaNetX MNXR79878.
- 5-amino-1-(5-phospho-D-ribosyl)imidazole-4-carboxylate + L-aspartate + ATP -> (S)-2-[5-Amino-1-(5-phospho-D-ribosyl)imidazole-4-carboxamido]succinate + ADP + H+ + phosphate in the cytosol. phosphoribosylaminoimidazolesuccinocarboxamide synthase (EC 6.3.2.6), encoded by 1157386.3.1805_10.peg. MetaNetX MNXR103158.